One subsystem of Model Exported from COBRA Toolbox (hongzhonglu/yeast_GEM_multi_omics_analysis), a genome-scale metabolic model of Saccharomyces cerevisiae S288C: 20 reactions and 10 genes.

- farnesyl diphosphate + isopentenyl diphosphate => diphosphate + geranylgeranyl diphosphate in the cytoplasm. cis-prenyltransferase step 01, encoded by RER2 or SRT1.
- isopentenyl diphosphate + pentaprenyl diphosphate => diphosphate + hexaprenyl diphosphate in the cytoplasm. cis-prenyltransferase step 03, encoded by RER2 or SRT1.
- hexaprenyl diphosphate + isopentenyl diphosphate => diphosphate + heptaprenyl diphosphate in the cytoplasm. cis-prenyltransferase step 04, encoded by RER2 or SRT1.
- heptaprenyl diphosphate + isopentenyl diphosphate => diphosphate + octaprenyl diphosphate in the cytoplasm. cis-prenyltransferase step 05, encoded by RER2 or SRT1.
- isopentenyl diphosphate + octaprenyl diphosphate => diphosphate + nonaprenyl diphosphate in the cytoplasm. cis-prenyltransferase step 06, encoded by RER2 or SRT1.
- isopentenyl diphosphate + nonaprenyl diphosphate => decaprenyl diphosphate + diphosphate in the cytoplasm. cis-prenyltransferase step 07, encoded by RER2 or SRT1.
- decaprenyl diphosphate + isopentenyl diphosphate => diphosphate + undecaprenyl diphosphate in the cytoplasm. cis-prenyltransferase step 08, encoded by RER2 or SRT1.
- isopentenyl diphosphate + undecaprenyl diphosphate => diphosphate + dodecaprenyl diphosphate in the cytoplasm. cis-prenyltransferase step 09, encoded by RER2 or SRT1.
- dodecaprenyl diphosphate + isopentenyl diphosphate => diphosphate + tridecaprenyl diphosphate in the cytoplasm. cis-prenyltransferase step 10, encoded by RER2 or SRT1.
- isopentenyl diphosphate + tridecaprenyl diphosphate => diphosphate + tetradecaprenyl diphosphate in the cytoplasm. cis-prenyltransferase step 11, encoded by RER2 or SRT1.
- isopentenyl diphosphate + tetradecaprenyl diphosphate => diphosphate + pentadecaprenyl diphosphate in the cytoplasm. cis-prenyltransferase step 12, encoded by RER2 or SRT1.
- isopentenyl diphosphate + pentadecaprenyl diphosphate => diphosphate + hexadecaprenyl diphosphate in the cytoplasm. cis-prenyltransferase step 13, encoded by RER2 or SRT1.
- 3-hydroxy-3-methylglutaryl-CoA + 2 H+ + 2 NADPH => (R)-mevalonate + CoA + 2 NADP(+) in the cytoplasm. hydroxymethylglutaryl CoA reductase, encoded by HMG2 or HMG1. alternative MetaNetX ID MNXR100659 (PR #220)
- (R)-mevalonate + ATP => (R)-5-phosphomevalonic acid + ADP + H+ in the cytoplasm. mevalonate kinase (atp), encoded by ERG12.
- (R)-5-phosphomevalonic acid + ATP => (R)-5-diphosphomevalonic acid + ADP in the cytoplasm. phosphomevalonate kinase, encoded by ERG8.
- (R)-5-diphosphomevalonic acid + ATP => ADP + CO2 + isopentenyl diphosphate + phosphate in the cytoplasm. mevalonate pyrophoshate decarboxylase, encoded by MVD1.
- isopentenyl diphosphate + prenyl diphosphate(3-) => diphosphate + geranyl diphosphate in the cytoplasm. dimethylallyltranstransferase, encoded by ERG20.
- geranyl diphosphate + isopentenyl diphosphate => farnesyl diphosphate + diphosphate in the cytoplasm. geranyltranstransferase, encoded by ERG20.
- isopentenyl diphosphate <=> prenyl diphosphate(3-) in the cytoplasm. isopentenyl-diphosphate D-isomerase, encoded by IDI1.
- acetoacetyl-CoA + acetyl-CoA + H2O => 3-hydroxy-3-methylglutaryl-CoA + CoA + H+ in the cytoplasm. hydroxymethylglutaryl CoA synthase, encoded by ERG13.

Genes: RER2, SRT1, ERG20, HMG2, HMG1, ERG13, IDI1, ERG12, MVD1, ERG8

Subsystem: Terpenoid backbone biosynthesis